One subsystem of SGB_021 (petemeng/metagenomics-best-practices), a genome-scale metabolic model of an organism or community that the file does not name: 17 reactions and 13 genes.

1. acetyl-CoA:phosphate acetyltransferase, EC 2.3.1.8
   Phosphate + Acetyl-CoA <-> CoA + Acetylphosphate  (cytosol)
   Genes: SGB_021__k141_1773_7

2. ATP:acetate phosphotransferase, EC 2.7.2.1
   ATP + Acetate <-> ADP + Acetylphosphate  (cytosol)
   Genes: SGB_021__k141_1773_8 or SGB_021__k141_53581_1

3. (S)-malate:NAD+ oxidoreductase, EC 1.1.1.37
   NAD + L-Malate <-> H+ + NADH + Oxaloacetate  (cytosol)
   Genes: SGB_021__k141_53921_3

4. (S)-Lactate:NAD+ oxidoreductase, EC 1.1.1.27
   NAD + L-Lactate <-> H+ + Pyruvate + NADH  (cytosol)
   Genes: SGB_021__k141_22354_2 or SGB_021__k141_24270_4 or SGB_021__k141_39540_17

5. Pyruvate:carbon-dioxide ligase (ADP-forming), EC 6.4.1.1
   Pyruvate + ATP + H2CO3 -> Phosphate + H+ + ADP + Oxaloacetate  (cytosol)
   Genes: SGB_021__k141_20108_39

6. (S)-malate hydro-lyase (fumarate-forming), EC 4.2.1.2
   L-Malate <-> H2O + Fumarate  (cytosol)
   Genes: SGB_021__k141_57698_2

7. fumarate reductase, EC 1.3.5.1
   Fumarate + Menaquinol 8 -> Succinate + Menaquinone 8  (cytosol)
   Genes: SGB_021__k141_20108_21 or SGB_021__k141_33368_2

8. fumarate reductase complex (i.e. FRD, involved in anaerobic respiration, repressed in aerobic respiration), EC 1.3.5.1
   Succinate + Ubiquinone-8 -> Fumarate + Ubiquinol-8  (cytosol)
   Genes: SGB_021__k141_20108_21 or SGB_021__k141_33368_2

9. fumarate reductase, EC 1.3.5.1
   Fumarate + 2-Demethylmenaquinol 8 -> Succinate + 2-Demethylmenaquinone 8  (cytosol)
   Genes: SGB_021__k141_20108_21 or SGB_021__k141_33368_2

10. Succinic dehydrogenase, EC 1.3.5.1
   Succinate + Ubiquinone-6 -> Fumarate + Ubiquinol-6  (cytosol)
   Genes: SGB_021__k141_20108_21 or SGB_021__k141_33368_2

11. fumarate reductase, EC 1.3.5.1
   Fumarate + Menaquinol6 -> Succinate + Menaquinone6  (cytosol)
   Genes: SGB_021__k141_20108_21 or SGB_021__k141_33368_2

12. succinate dehydrogenase (menaquinol 7:0 proton), EC 1.3.5.1
   Fumarate [cytosol] + mql7 [extracellular space] <-> Succinate [cytosol] + Menaquinone 7 [extracellular space]
   Genes: SGB_021__k141_20108_21 or SGB_021__k141_33368_2

13. succinate dehydrogenase (methylmenaquinol 7: 0proton), EC 1.3.5.1
   Fumarate [cytosol] + methymenaquinol 7 [extracellular space] -> Succinate [cytosol] + methylmenaquinone 7 [extracellular space]
   Genes: SGB_021__k141_20108_21 or SGB_021__k141_33368_2

14. ATP:propanoate phosphotransferase, EC 2.7.2.15, 2.7.2.1
   ATP + Propionate <-> ADP + Propionyl phosphate  (cytosol)
   Genes: SGB_021__k141_1773_8 or SGB_021__k141_53581_1

15. 3-Mercaptolactate:NAD+ oxidoreductase, EC 1.1.1.27
   NAD + 3-Mercaptolactate <-> H+ + NADH + Mercaptopyruvate  (cytosol)
   Genes: SGB_021__k141_22354_2 or SGB_021__k141_24270_4 or SGB_021__k141_39540_17

16. 3-(3,5-Diiodo-4-hydroxyphenyl)lactate:NAD+ oxidoreductase, EC 1.1.1.37
   NAD + 3-(3,5-Diiodo-4-hydroxyphenyl)lactate <-> H+ + NADH + 3,5-Diiodo-4-hydroxyphenylpyruvate  (cytosol)
   Genes: SGB_021__k141_53921_3

17. methylmalonyl-CoA carboxy-lyase, EC 4.1.1.9
   H+ + L-methylmalonyl-CoA -> CO2 + Propionyl-CoA  (cytosol)
   Genes: SGB_021__k141_23862_4 or SGB_021__k141_41678_6

Genes: SGB_021__k141_1773_7, SGB_021__k141_1773_8, SGB_021__k141_53581_1, SGB_021__k141_53921_3, SGB_021__k141_20108_39, SGB_021__k141_22354_2, SGB_021__k141_24270_4, SGB_021__k141_39540_17, SGB_021__k141_57698_2, SGB_021__k141_20108_21, SGB_021__k141_33368_2, SGB_021__k141_23862_4, SGB_021__k141_41678_6

Subsystem: (S)-lactate fermentation to propanoate, acetate and hydrogen